One subsystem of Path2Models BMID000000142181, a genome-scale metabolic model of Ilumatobacter coccineum YM16-304: 1 reaction and 2 genes.
The model assigns no subsystems; reactions are grouped by the KEGG pathway of their KEGG reaction, so a group may be only a fragment of its pathway. Arrows are two-way because the pipeline did not curate directions.

1. ATP:D-glucose 6-phosphotransferase, EC 2.7.1.1, 2.7.1.2
   H(+) + beta-D-glucose 6-phosphate(2-) + ADP <=> ATP + D-glucopyranose  (intracellular)
   Genes: YM304_19170 or YM304_36430

Genes: YM304_19170, YM304_36430

Subsystem: Butirosin and neomycin biosynthesis